KBase model GCF_000026325.1: Valine, leucine and isoleucine biosynthesis
Organism: Escherichia coli UMN026
9 reactions and 7 genes.
The model file names no subsystems; reactions are grouped by the subsystem or pathway that their identifiers have in BiGG, VMH, KEGG or MetaCyc, so a group may be only a fragment of its pathway.

1. (S)-2-Aceto-2-hydroxybutanoate:NADP+ oxidoreductase (isomerizing), EC 1.1.1.86, 5.4.99.3
   2-Aceto-2-hydroxybutanoate <-> (R)-3-Hydroxy-3-methyl-2-oxopentanoate  (cytosol)
   Genes: ECUMN_4300
   KEGG R05069

2. (R)-2,3-Dihydroxy-3-methylpentanoate:NADP+ oxidoreductase (isomerizing), EC 1.1.1.86
   NADP + 2,3-Dihydroxy-3-methylvalerate <-> NADPH + H+ + (R)-3-Hydroxy-3-methyl-2-oxopentanoate  (cytosol)
   Genes: ECUMN_4300
   KEGG R05068

3. L-Valine:pyruvate aminotransferase, EC 2.6.1.66
   Pyruvate + L-Valine <-> L-Alanine + 3-Methyl-2-oxobutanoate  (cytosol)
   Genes: ECUMN_4085
   KEGG R01215

4. acetyl-CoA:3-methyl-2-oxobutanoate C-acetyltransferase (thioester-hydrolysing, carboxymethyl-forming), EC 2.3.3.13, 4.1.3.12
   H2O + Acetyl-CoA + 3-Methyl-2-oxobutanoate -> CoA + H+ + 2-Isopropylmalate  (cytosol)
   Genes: ECUMN_0076
   KEGG R01213

5. 2-Isopropylmalate hydro-lyase, EC 4.2.1.33
   2-Isopropylmalate <-> H2O + 2-Isopropylmaleate  (cytosol)
   Genes: ECUMN_0073 or ECUMN_0074 or (ECUMN_0074 and ECUMN_0073)
   KEGG R03968

6. 3-Isopropylmalate hydro-lyase, EC 4.2.1.33
   3-Isopropylmalate <-> H2O + 2-Isopropylmaleate  (cytosol)
   Genes: ECUMN_0073 or ECUMN_0074 or (ECUMN_0074 and ECUMN_0073)
   KEGG R04001

7. 3-Isopropylmalate:NAD+ oxidoreductase, EC 1.1.1.85
   NAD + 3-Isopropylmalate <-> NADH + H+ + 2-isopropyl-3-oxosuccinate  (cytosol)
   Genes: ECUMN_0075
   KEGG R04426

8. (R)-2,3-Dihydroxy-3-methylpentanoate hydro-lyase, EC 4.2.1.9
   2,3-Dihydroxy-3-methylvalerate -> H2O + 3MOP  (cytosol)
   Genes: ECUMN_4297
   KEGG R05070

9. (R)-2,3-Dihydroxy-3-methylbutanoate:NADP+ oxidoreductase (isomerizing), EC 1.1.1.86
   NADP + 2,3-Dihydroxy-isovalerate <-> NADPH + H+ + 2-Oxo-3-hydroxyisovalerate  (cytosol)
   Genes: ECUMN_4300
   KEGG R04440